# Cardiolipin Biosynthesis CL(22:5(7Z,10Z,13Z,16Z,19Z)/22:5(7Z,10Z,13Z,16Z,19Z)/22:6(4Z,7Z,10Z,13Z,16Z,19Z)/18:2(9Z,12Z)) (SMP0072559, PW073575)

Organism: Mus musculus
Category: Metabolic

## Description
Cardiolipin (CL) is an important component of the inner mitochondrial membrane where it constitutes about 20% of the total lipid composition. It is essential for the optimal function of numerous enzymes that are involved in mitochondrial energy metabolism (Wikipedia). Cardiolipin biosynthesis occurs mainly in the mitochondria, but there also exists an alternative synthesis route for CDP-diacylglycerol that takes place in the endoplasmic reticulum. This second route may supplement this pathway. All membrane-localized enzymes are coloured dark green in the image. First, dihydroxyacetone phosphate (or glycerone phosphate) from glycolysis is used by the cytosolic enzyme glycerol-3-phosphate dehydrogenase [NAD(+)] to synthesize sn-glycerol 3-phosphate. Second, the mitochondrial outer membrane enzyme glycerol-3-phosphate acyltransferase esterifies an acyl-group to the sn-1 position of sn-glycerol 3-phosphate to form 1-acyl-sn-glycerol 3-phosphate (lysophosphatidic acid or LPA). Third, the enzyme 1-acyl-sn-glycerol-3-phosphate acyltransferase converts LPA into phosphatidic acid (PA or 1,2-diacyl-sn-glycerol 3-phosphate) by esterifying an acyl-group to the sn-2 position of the glycerol backbone. PA is then transferred to the inner mitochondrial membrane to continue cardiolipin synthesis. Fourth, magnesium-dependent phosphatidate cytidylyltransferase catalyzes the conversion of PA into CDP-diacylglycerol. Fifth, CDP-diacylglycerol--glycerol-3-phosphate 3-phosphatidyltransferase synthesizes phosphatidylglycerophosphate (PGP). Sixth, phosphatidylglycerophosphatase and protein-tyrosine phosphatase dephosphorylates PGP to form phosphatidylglycerol (PG). Last, cardiolipin synthase catalyzes the synthesis of cardiolipin by transferring a phosphatidyl group from a second CDP-diacylglycerol to PG. It requires a divalent metal cation cofactor.

## Proteins
Glycerol-3-phosphate acyltransferase 1, mitochondrial (Gpam, Q61586); Phosphatidylglycerophosphatase and protein-tyrosine phosphatase 1 (Ptpmt1, Q66GT5); CDP-diacylglycerol--glycerol-3-phosphate 3-phosphatidyltransferase, mitochondrial (Pgs1, Q8BHF7); Phosphatidate cytidylyltransferase 2 (Cds2, Q99L43); 1-acyl-sn-glycerol-3-phosphate acyltransferase epsilon (Agpat5, Q9D1E8); Cardiolipin synthase (CMP-forming) (Crls1, Q80ZM8); Glycerol-3-phosphate dehydrogenase [NAD(+)], cytoplasmic (Gpd1, P13707)

## Metabolites
CDP-DG(22:5(7Z,10Z,13Z,16Z,19Z)/22:5(7Z,10Z,13Z,16Z,19Z)); CDP-DG(22:6(4Z,7Z,10Z,13Z,16Z,19Z)/18:2(9Z,12Z)); CL(22:5(7Z,10Z,13Z,16Z,19Z)/22:5(7Z,10Z,13Z,16Z,19Z)/22:6(4Z,7Z,10Z,13Z,16Z,19Z)/18:2(9Z,12Z)); Clupanodonoyl-CoA; Coenzyme A; Cytidine monophosphate; Cytidine triphosphate; Dihydroxyacetone phosphate; Glycerol 3-phosphate; Hydrogen Ion; LPA(22:5(7Z,10Z,13Z,16Z,19Z)/0:0); NAD; NADH; PA(22:5(7Z,10Z,13Z,16Z,19Z)/22:5(7Z,10Z,13Z,16Z,19Z)); PG(22:5(7Z,10Z,13Z,16Z,19Z)/22:5(7Z,10Z,13Z,16Z,19Z)); PGP(22:5(7Z,10Z,13Z,16Z,19Z)/22:5(7Z,10Z,13Z,16Z,19Z)); Phosphate; Pyrophosphate; Water

## Reactions
1. NADH + Dihydroxyacetone phosphate + Hydrogen Ion => NAD + Glycerol 3-phosphate; catalysed by Glycerol-3-phosphate dehydrogenase [NAD(+)], cytoplasmic (Gpd1)
2. Clupanodonoyl-CoA + Glycerol 3-phosphate => Coenzyme A + LPA(22:5(7Z,10Z,13Z,16Z,19Z)/0:0); catalysed by Glycerol-3-phosphate acyltransferase 1, mitochondrial (Gpam)
3. Clupanodonoyl-CoA + LPA(22:5(7Z,10Z,13Z,16Z,19Z)/0:0) => Coenzyme A + PA(22:5(7Z,10Z,13Z,16Z,19Z)/22:5(7Z,10Z,13Z,16Z,19Z)); catalysed by 1-acyl-sn-glycerol-3-phosphate acyltransferase epsilon (Agpat5)
4. Transport: PA(22:5(7Z,10Z,13Z,16Z,19Z)/22:5(7Z,10Z,13Z,16Z,19Z)) [Mitochondrial Outer Membrane] => PA(22:5(7Z,10Z,13Z,16Z,19Z)/22:5(7Z,10Z,13Z,16Z,19Z)) [Mitochondrial Inner Membrane]
5. Cytidine triphosphate + PA(22:5(7Z,10Z,13Z,16Z,19Z)/22:5(7Z,10Z,13Z,16Z,19Z)) => CDP-DG(22:5(7Z,10Z,13Z,16Z,19Z)/22:5(7Z,10Z,13Z,16Z,19Z)) + Pyrophosphate; catalysed by Phosphatidate cytidylyltransferase 2 (Cds2); EC 2.7.7.41
6. CDP-DG(22:5(7Z,10Z,13Z,16Z,19Z)/22:5(7Z,10Z,13Z,16Z,19Z)) + Glycerol 3-phosphate => Cytidine monophosphate + PGP(22:5(7Z,10Z,13Z,16Z,19Z)/22:5(7Z,10Z,13Z,16Z,19Z)); catalysed by CDP-diacylglycerol--glycerol-3-phosphate 3-phosphatidyltransferase, mitochondrial (Pgs1); EC 2.7.8.5
7. Water + PGP(22:5(7Z,10Z,13Z,16Z,19Z)/22:5(7Z,10Z,13Z,16Z,19Z)) => PG(22:5(7Z,10Z,13Z,16Z,19Z)/22:5(7Z,10Z,13Z,16Z,19Z)) + Phosphate; catalysed by Phosphatidylglycerophosphatase and protein-tyrosine phosphatase 1 (Ptpmt1)
8. CDP-DG(22:6(4Z,7Z,10Z,13Z,16Z,19Z)/18:2(9Z,12Z)) + PG(22:5(7Z,10Z,13Z,16Z,19Z)/22:5(7Z,10Z,13Z,16Z,19Z)) => Cytidine monophosphate + CL(22:5(7Z,10Z,13Z,16Z,19Z)/22:5(7Z,10Z,13Z,16Z,19Z)/22:6(4Z,7Z,10Z,13Z,16Z,19Z)/18:2(9Z,12Z)); catalysed by Cardiolipin synthase (CMP-forming) (Crls1)

## Linked pathways
Glycolysis via Dihydroxyacetone phosphate